Glycerophospholipid metabolism in Staphylococcus aureus subsp aureus CIG1267 (part 2 of 2)
Subsystem of AGORA2 Staphylococcus aureus subsp aureus CIG1267, a genome-scale metabolic model of Staphylococcus aureus subsp aureus CIG1267, version 2.01. It holds 160 reactions and 22 genes.

- CDP-1,2-diisotetradecanoylglycerol (12-methyl-tridecanoyl, iso-C14) + Glycerol 3-phosphate => CMP + H+ + Phosphatidylglycerophosphate (12-methyltridecanoyl, iso-C14) in the cytosol. isotetradecanoyl-CDPdiacylglycerolsn-glycerol-3-phosphate 3-phosphatidyltransferase (EC 2.7.8.5), encoded by DH62_RS12955. MetaNetX MNXR28718.
- Glycerol 3-phosphate + H+ + fa3coa,Iso-C15:0 CoA Isopentadecanoyl-CoA => 1-isopentadecanoyl-sn-glycerol 3-phosphate (13-methyl-tetradecanoyl, iso-C15) + CoA in the cytosol. isopentadecanoyl-glycerol-3-phosphate O-acyltransferase (EC 2.3.1.15), encoded by DH62_RS12665 and DH62_RS13475. MetaNetX MNXR28665.
- 1-isopentadecanoyl-sn-glycerol 3-phosphate (13-methyl-tetradecanoyl, iso-C15) + fa3coa,Iso-C15:0 CoA Isopentadecanoyl-CoA => CoA + H+ + 1,2-diisopentadecanoyl-sn-glycerol 3-phosphate (13-methyl-tetradecanoyl, iso-C15) in the cytosol. isopentadecanoyl-1-acylglycerol-3-phosphate O-acyltransferase (EC 2.3.1.51), encoded by DH62_RS15795. MetaNetX MNXR28674.
- CTP + H+ + 1,2-diisopentadecanoyl-sn-glycerol 3-phosphate (13-methyl-tetradecanoyl, iso-C15) => CDP-1,2-diisopentadecanoylglycerol (13-methyl-tetradecanoyl, iso-C15) + Diphosphate in the cytosol. isopentadecanoyl-phosphatidate cytidylyltransferase (EC 2.7.7.41), encoded by DH62_RS12845. MetaNetX MNXR80504.
- CDP-1,2-diisopentadecanoylglycerol (13-methyl-tetradecanoyl, iso-C15) + Glycerol 3-phosphate => CMP + H+ + Phosphatidylglycerophosphate (13-methyltetradecanoyl, iso-C15) in the cytosol. isopentadecanoyl-CDPdiacylglycerolsn-glycerol-3-phosphate 3-phosphatidyltransferase (EC 2.7.8.5), encoded by DH62_RS12955. MetaNetX MNXR28719.
- Glycerol 3-phosphate + H+ + fa6coa,Iso-C16:0 CoA Isohexadecanoyl-CoA => 1-isohexadecanoyl-sn-glycerol 3-phosphate (14-methyl-pentadecanoyl, iso-C16) + CoA in the cytosol. isohexadecanoyl-glycerol-3-phosphate O-acyltransferase (EC 2.3.1.15), encoded by DH62_RS13475 and DH62_RS12665. MetaNetX MNXR28667.
- 1-isohexadecanoyl-sn-glycerol 3-phosphate (14-methyl-pentadecanoyl, iso-C16) + fa6coa,Iso-C16:0 CoA Isohexadecanoyl-CoA => CoA + H+ + 1,2-diisohexadecanoyl-sn-glycerol 3-phosphate (14-methyl-pentadecanoyl, iso-C16) in the cytosol. isohexadecanoyl-1-acylglycerol-3-phosphate O-acyltransferase (EC 2.3.1.51), encoded by DH62_RS15795. MetaNetX MNXR28676.
- CTP + H+ + 1,2-diisohexadecanoyl-sn-glycerol 3-phosphate (14-methyl-pentadecanoyl, iso-C16) => CDP-1,2-diisohexadecanoylglycerol (14-methyl-pentadecanoyl, iso-C16) + Diphosphate in the cytosol. isohexadecanoyl-phosphatidate cytidylyltransferase (EC 2.7.7.41), encoded by DH62_RS12845. MetaNetX MNXR80506.
- CDP-1,2-diisohexadecanoylglycerol (14-methyl-pentadecanoyl, iso-C16) + Glycerol 3-phosphate => CMP + H+ + Phosphatidylglycerophosphate (14-methylpentadecanoyl, iso-C16) in the cytosol. isohexadecanoyl-CDPdiacylglycerolsn-glycerol-3-phosphate 3-phosphatidyltransferase (EC 2.7.8.5), encoded by DH62_RS12955. MetaNetX MNXR28721.
- Glycerol 3-phosphate + fa11coa, Iso-C17:0 CoA Isoheptadecanoyl-CoA => 1-isoheptadecanoyl-sn-glycerol 3-phosphate (15-methyl-hexadecanoyl, iso-C17) + CoA in the cytosol. isoheptadecanoyl-glycerol-3-phosphate O-acyltransferase (EC 2.3.1.15), encoded by DH62_RS13475 and DH62_RS12665. MetaNetX MNXR28662.
- 1-isoheptadecanoyl-sn-glycerol 3-phosphate (15-methyl-hexadecanoyl, iso-C17) + fa11coa, Iso-C17:0 CoA Isoheptadecanoyl-CoA => CoA + 1,2-diisoheptadecanoyl-sn-glycerol 3-phosphate (15-methyl-hexadecanoyl, iso-C17) in the cytosol. isoheptadecanoyl-1-acylglycerol-3-phosphate O-acyltransferase (EC 2.3.1.51), encoded by DH62_RS15795. MetaNetX MNXR28672.
- CTP + H+ + 1,2-diisoheptadecanoyl-sn-glycerol 3-phosphate (15-methyl-hexadecanoyl, iso-C17) => CDP-1,2-diisoheptadecanoylglycerol (15-methyl-hexadecanoyl, iso-C17) + Diphosphate in the cytosol. isoheptadecanoyl-phosphatidate cytidylyltransferase (EC 2.7.7.41), encoded by DH62_RS12845. MetaNetX MNXR80501.
- CDP-1,2-diisoheptadecanoylglycerol (15-methyl-hexadecanoyl, iso-C17) + Glycerol 3-phosphate => CMP + H+ + Phosphatidylglycerophosphate (15-methyl-hexadecanoyl, iso-C17) in the cytosol. isoheptadecanoyl-CDPdiacylglycerolsn-glycerol-3-phosphate 3-phosphatidyltransferase (EC 2.7.8.5), encoded by DH62_RS12955. MetaNetX MNXR28716.
- H2O + Phosphatidylglycerophosphate (15-methyl-hexadecanoyl, iso-C17) => Phosphatidylglycerol (15-methyl-hexadecanoyl, iso-C17) + phosphate in the cytosol. isoheptadecanoyl-Phosphatidylglycerophosphate phosphohydrolase (EC 3.1.3.27), no gene assigned. MetaNetX MNXR28722.
- CDP-1,2-diisoheptadecanoylglycerol (15-methyl-hexadecanoyl, iso-C17) + L-serine => CMP + H+ + Phosphatidylserine (15-methyl-hexadecanoyl, iso-C17) in the cytosol. isoheptadecanoyl-CDPdiacylglycerol-serine O-phosphatidyltransferase (EC 2.7.8.8), no gene assigned. MetaNetX MNXR28683.
- H+ + Phosphatidylserine (15-methyl-hexadecanoyl, iso-C17) => CO2 + Phosphatidylethanolamine (15-methyl-hexadecanoyl, iso-C17) in the cytosol. isoheptadecanoyl-phosphatidylserine decarboxylase (EC 4.1.1.65), no gene assigned. MetaNetX MNXR28689.
- H2O + 1,2-diisoheptadecanoyl-sn-glycerol 3-phosphate (15-methyl-hexadecanoyl, iso-C17) => 1,2-Diisoheptadecanoyl-sn-glycerol + phosphate in the cytosol. isoheptadecanoyl-phosphatidic acid phosphatase (EC 3.1.3.4), no gene assigned. MetaNetX MNXR28695.
- 1,2-Diisoheptadecanoyl-sn-glycerol + ATP => ADP + H+ + 1,2-diisoheptadecanoyl-sn-glycerol 3-phosphate (15-methyl-hexadecanoyl, iso-C17) in the cytosol. isoheptadecanoyl-Diacylglycerol kinase (EC 2.7.1.107), encoded by DH62_RS14940. MetaNetX MNXR28710.
- CTP + Glycerol 3-phosphate + H+ => CDPglycerol + Diphosphate in the cytosol. glycerol-3-phosphate cytidylyltransferase (EC 2.7.7.39), encoded by DH62_RS09775. MetaNetX MNXR99874.
- Glycerol 3-phosphate + NAD+ <=> Dihydroxyacetone phosphate + H+ + NADH in the cytosol. Glycerol-3-Phosphate Dehydrogenase (NAD) (EC 1.1.1.94), encoded by DH62_RS14120. MetaNetX MNXR2438.
- Dihydroxyacetone phosphate + H2O => glycerone + phosphate in the cytosol. Alkaline Phosphatase (EC 3.1.3.1), encoded by DH62_RS06295. MetaNetX MNXR662.
- Glycerol 3-phosphate + NADP+ => Dihydroxyacetone phosphate + H+ + NADPH in the cytosol. glycerol-3-phosphate dehydrogenase (NADP) (EC 1.1.1.94), encoded by DH62_RS14120. Rhea 11099; KEGG R00844; MetaNetX MNXR99877.
- Glycerol 3-phosphate + Ubiquinone-8 => Dihydroxyacetone phosphate + Ubiquinol-8 in the cytosol. glycerol-3-phosphate dehydrogenase (ubiquinone-8) (EC 1.1.99.5), encoded by DH62_RS13040. MetaNetX MNXR69074.
- Glycerol 3-phosphate + Menaquinone 8 => Dihydroxyacetone phosphate + Menaquinol 8 in the cytosol. glycerol-3-phosphate dehydrogenase (menaquinone-8) (EC 1.1.99.5), encoded by DH62_RS13040. MetaNetX MNXR26706.
- 2-Demethylmenaquinone 8 + Glycerol 3-phosphate => 2-Demethylmenaquinol 8 + Dihydroxyacetone phosphate in the cytosol. glycerol-3-phosphate dehydrogenase (demethylmenaquinone-8) (EC 1.1.99.5), encoded by DH62_RS13040. MetaNetX MNXR69075.
- FAD + Glycerol 3-phosphate => Dihydroxyacetone phosphate + FADH2 in the cytosol. glycerol 3 phosphate dehydrogenase FAD irreversible, encoded by DH62_RS13040.
- CDP-1,2-dioctadecanoylglycerol + L-serine => CMP + H+ + phosphatidylserine (dioctadecanoyl, n-C18:0) in the cytosol. Phosphatidylserine syntase (n-C18:0) (EC 2.7.8.8), no gene assigned. MetaNetX MNXR69817.
- H+ + phosphatidylserine (dioctadecanoyl, n-C18:0) => CO2 + phosphatidylethanolamine (dioctadecanoyl, n-C18:0) in the cytosol. Phosphatidylserine decarboxylase (n-C18:0) (EC 4.1.1.65), no gene assigned. MetaNetX MNXR69806.
- 1,2-Dianteisopentadecanoyl-sn-glycerol + UDPglucose <=> H+ + Monoglucosyl-1,2 dianteisopentadecanoylglycerol + UDP in the cytosol. anteisopentadecanoyl-UDP-glucosyltransferase (monoglucosyl), encoded by DH62_RS11540. MetaNetX MNXR80532.
- Monoglucosyl-1,2 dianteisopentadecanoylglycerol + UDPglucose <=> Diglucosyl-1,2 dianteisopentadecanoylglycerol + H+ + UDP in the cytosol. anteisopentadecanoyl-UDP-glucosyltransferase (diglucosyl), encoded by DH62_RS11540. MetaNetX MNXR80523.
- ATP + CoA + Pimelate => AMP + Pimeloyl-CoA + Diphosphate in the cytosol. 6-carboxyhexanoate-CoA ligase (EC 6.2.1.14), no gene assigned. MetaNetX MNXR1141.
- 1,2-Diacyl-sn-glycerol (didodecanoyl, n-C12:0) + ATP => ADP + H+ + 1,2-didodecanoyl-sn-glycerol 3-phosphate in the cytosol. diacylglycerol kinase (n-C12:0) (EC 2.7.1.107), encoded by DH62_RS14940. MetaNetX MNXR94179.
- 1,2-Diacyl-sn-glycerol (ditetradecanoyl, n-C14:0) + ATP => ADP + H+ + 1,2-ditetradecanoyl-sn-glycerol 3-phosphate in the cytosol. diacylglycerol kinase (n-C14:0) (EC 2.7.1.107), encoded by DH62_RS14940. MetaNetX MNXR94180.
- 1,2-Diacyl-sn-glycerol (ditetradec-7-enoyl, n-C14:1) + ATP => ADP + H+ + 1,2-ditetradec-7-enoyl-sn-glycerol 3-phosphate in the cytosol. diacylglycerol kinase (n-C14:1) (EC 2.7.1.107), encoded by DH62_RS14940. MetaNetX MNXR94181.
- 1,2-Diacyl-sn-glycerol (dihexadecanoyl, n-C16:0) + ATP => ADP + H+ + 1,2-dihexadecanoyl-sn-glycerol 3-phosphate in the cytosol. diacylglycerol kinase (n-C16:0) (EC 2.7.1.107), encoded by DH62_RS14940. MetaNetX MNXR82117.
- 1,2-Diacyl-sn-glycerol (dihexadec-9-enoyl, n-C16:1) + ATP => ADP + H+ + 1,2-dihexadec-9-enoyl-sn-glycerol 3-phosphate in the cytosol. diacylglycerol kinase (n-C16:1) (EC 2.7.1.107), encoded by DH62_RS14940. MetaNetX MNXR94182.
- 1,2-Diacyl-sn-glycerol (dioctadec-11-enoyl, n-C18:1) + ATP => ADP + H+ + 1,2-dioctadec-11-enoyl-sn-glycerol 3-phosphate in the cytosol. diacylglycerol kinase (n-C18:1) (EC 2.7.1.107), encoded by DH62_RS14940. MetaNetX MNXR94184.
- sn-Glycero-3-phosphocholine + H2O => Choline + Glycerol 3-phosphate + H+ in the cytosol. Glycerophosphodiester Phosphodiesterase (Glycerophosphocholine) (EC 3.1.4.2, 3.1.4.46), encoded by (DH62_RS12095 or DH62_RS06930 or DH62_RS15760) or (DH62_RS11230 or DH62_RS07830). Rhea 16064; KEGG R01030; MetaNetX MNXR100410.
- 1,2-Dianteisopentadecanoyl-sn-glycerol + ATP => ADP + H+ + 1,2-dianteisopentadecanoyl-sn-glycerol 3-phosphate (12-methyl-tetradecanoyl, anteiso-C15) in the cytosol. anteisopentadecanoyl-Diacylglycerol kinase (EC 2.7.1.107), encoded by DH62_RS14940. MetaNetX MNXR28714.
- 1,2-Diisohexadecanoyl-sn-glycerol + ATP => ADP + H+ + 1,2-diisohexadecanoyl-sn-glycerol 3-phosphate (14-methyl-pentadecanoyl, iso-C16) in the cytosol. isohexadecanoyl-Diacylglycerol kinase (EC 2.7.1.107), encoded by DH62_RS14940. MetaNetX MNXR28715.
- 1,2-Diisopentadecanoyl-sn-glycerol + ATP => ADP + H+ + 1,2-diisopentadecanoyl-sn-glycerol 3-phosphate (13-methyl-tetradecanoyl, iso-C15) in the cytosol. isopentadecanoyl-Diacylglycerol kinase (EC 2.7.1.107), encoded by DH62_RS14940. MetaNetX MNXR28713.
- 1,2-Diisotetradecanoyl-sn-glycerol + ATP => ADP + H+ + 1,2-diisotetradecanoyl-sn-glycerol 3-phosphate (12-methyl-tridecanoyl, iso-C14) in the cytosol. isotetradecanoyl-Diacylglycerol kinase (EC 2.7.1.107), encoded by DH62_RS14940. MetaNetX MNXR28712.
- 1-Acyl-sn-glycero-3-phosphoethanolamine (n-C12:0) + H2O => laurate + sn-Glycero-3-phosphoethanolamine + H+ in the cytosol. Lysophospholipase L1 (2-acylglycerophosphoethanolamine, n-C12:0) (EC 3.1.1.5), encoded by DH62_RS13045 or DH62_RS16025. MetaNetX MNXR94194.
- sn-Glycero-3-phosphoethanolamine + H2O => Ethanolamine + Glycerol 3-phosphate + H+ in the cytosol. Glycerophosphodiester phosphodiesterase (Glycerophosphoethanolamine) (EC 3.1.4.46), encoded by (DH62_RS15760 or DH62_RS06930 or DH62_RS12095) or (DH62_RS11230 or DH62_RS07830). MetaNetX MNXR2803.
- 1-Acyl-sn-glycero-3-phosphoethanolamine (n-C14:0) + H2O => sn-Glycero-3-phosphoethanolamine + H+ + tetradecanoate (n-C14:0) in the cytosol. Lysophospholipase L1 (2-acylglycerophosphoethanolamine, n-C14:0) (EC 3.1.1.5), encoded by DH62_RS16025 or DH62_RS13045. MetaNetX MNXR3277.
- 1-Acyl-sn-glycero-3-phosphoethanolamine (n-C14:1) + H2O => sn-Glycero-3-phosphoethanolamine + H+ + tetradecenoate (n-C14:1) in the cytosol. Lysophospholipase L1 (2-acylglycerophosphoethanolamine, n-C14:1) (EC 3.1.1.5), encoded by DH62_RS13045 or DH62_RS16025. MetaNetX MNXR94195.
- 1-Acyl-sn-glycero-3-phosphoethanolamine (n-C16:0) + H2O => sn-Glycero-3-phosphoethanolamine + H+ + Hexadecanoate (n-C16:0) in the cytosol. Lysophospholipase L1 (2-acylglycerophosphoethanolamine, n-C16:0) (EC 3.1.1.5), encoded by DH62_RS16025 or DH62_RS13045. MetaNetX MNXR3279.
- 1-Acyl-sn-glycero-3-phosphoethanolamine (n-C16:1) + H2O => sn-Glycero-3-phosphoethanolamine + H+ + Hexadecenoate (n-C16:1) in the cytosol. Lysophospholipase L1 (2-acylglycerophosphoethanolamine, n-C16:1) (EC 3.1.1.5), encoded by DH62_RS16025 or DH62_RS13045. MetaNetX MNXR94196.
- 1-Acyl-sn-glycero-3-phosphoethanolamine (n-C18:0) + H2O => sn-Glycero-3-phosphoethanolamine + H+ + octadecanoate (n-C18:0) in the cytosol. Lysophospholipase L1 (2-acylglycerophosphoethanolamine, n-C18:0) (EC 3.1.1.5), encoded by DH62_RS13045 or DH62_RS16025. MetaNetX MNXR80382.
- 1-Acyl-sn-glycero-3-phosphoethanolamine (n-C18:1) + H2O => sn-Glycero-3-phosphoethanolamine + H+ + octadecenoate (n-C18:1) in the cytosol. Lysophospholipase L1 (2-acylglycerophosphoethanolamine, n-C18:1) (EC 3.1.1.5), encoded by DH62_RS13045 or DH62_RS16025. MetaNetX MNXR80383.
- 1-Acyl-sn-glycero-3-phosphoglycerol (n-C12:0) + H2O => laurate + Glycerophosphoglycerol + H+ in the cytosol. Lysophospholipase L1 (2-acylglycerophosphoglycerol, n-C12:0) (EC 3.1.1.5), encoded by DH62_RS13045 or DH62_RS16025. MetaNetX MNXR94197.
- Glycerophosphoglycerol + H2O => Glycerol 3-phosphate + Glycerol + H+ in the cytosol. Glycerophosphodiester phosphodiesterase (Glycerophosphoglycerol) (EC 3.1.4.46), encoded by (DH62_RS15760 or DH62_RS06930 or DH62_RS12095) or (DH62_RS07830 or DH62_RS11230). MetaNetX MNXR69183.
- 1-Acyl-sn-glycero-3-phosphoglycerol (n-C14:0) + H2O => Glycerophosphoglycerol + H+ + tetradecanoate (n-C14:0) in the cytosol. Lysophospholipase L1 (2-acylglycerophosphoglycerol, n-C14:0) (EC 3.1.1.5), encoded by DH62_RS16025 or DH62_RS13045. MetaNetX MNXR94198.
- 1-Acyl-sn-glycero-3-phosphoglycerol (n-C14:1) + H2O => Glycerophosphoglycerol + H+ + tetradecenoate (n-C14:1) in the cytosol. Lysophospholipase L1 (2-acylglycerophosphoglycerol, n-C14:1) (EC 3.1.1.5), encoded by DH62_RS13045 or DH62_RS16025. MetaNetX MNXR94199.
- 1-Acyl-sn-glycero-3-phosphoglycerol (n-C16:0) + H2O => Glycerophosphoglycerol + H+ + Hexadecanoate (n-C16:0) in the cytosol. Lysophospholipase L1 (2-acylglycerophosphoglycerol, n-C16:0) (EC 3.1.1.5), encoded by DH62_RS13045 or DH62_RS16025. MetaNetX MNXR94200.
- 1-Acyl-sn-glycero-3-phosphoglycerol (n-C16:1) + H2O => Glycerophosphoglycerol + H+ + Hexadecenoate (n-C16:1) in the cytosol. Lysophospholipase L1 (2-acylglycerophosphoglycerol, n-C16:1) (EC 3.1.1.5), encoded by DH62_RS16025 or DH62_RS13045. MetaNetX MNXR94201.
- 1-Acyl-sn-glycero-3-phosphoglycerol (n-C18:0) + H2O => Glycerophosphoglycerol + H+ + octadecanoate (n-C18:0) in the cytosol. Lysophospholipase L1 (2-acylglycerophosphoglycerol, n-C18:0) (EC 3.1.1.5), encoded by DH62_RS16025 or DH62_RS13045. MetaNetX MNXR94202.
- 1-Acyl-sn-glycero-3-phosphoglycerol (n-C18:1) + H2O => Glycerophosphoglycerol + H+ + octadecenoate (n-C18:1) in the cytosol. Lysophospholipase L1 (2-acylglycerophosphoglycerol, n-C18:1) (EC 3.1.1.5), encoded by DH62_RS16025 or DH62_RS13045. MetaNetX MNXR69346.
- 2-dodecanoyl-sn-glycerol 3-phosphate + H2O => laurate + Glycerol 3-phosphate + 2 H+ in the cytosol. Lysophospholipase L2 (2-acylglycerophosphotidate, n-C12:0) (EC 3.1.1.5), encoded by DH62_RS13045 or DH62_RS16025. MetaNetX MNXR69347.
- 2-tetradecanoyl-sn-glycerol 3-phosphate + H2O => Glycerol 3-phosphate + 2 H+ + tetradecanoate (n-C14:0) in the cytosol. Lysophospholipase L2 (2-acylglycerophosphotidate, n-C14:0) (EC 3.1.1.5), encoded by DH62_RS13045 or DH62_RS16025. MetaNetX MNXR69348.
- 2-tetradec-7-enoyl-sn-glycerol 3-phosphate + H2O => Glycerol 3-phosphate + 2 H+ + tetradecenoate (n-C14:1) in the cytosol. Lysophospholipase L2 (2-acylglycerophosphotidate, n-C14:1) (EC 3.1.1.5), encoded by DH62_RS13045 or DH62_RS16025. MetaNetX MNXR69349.
- 2-hexadecanoyl-sn-glycerol 3-phosphate + H2O => Glycerol 3-phosphate + 2 H+ + Hexadecanoate (n-C16:0) in the cytosol. Lysophospholipase L2 (2-acylglycerophosphotidate, n-C16:0) (EC 3.1.1.5), encoded by DH62_RS13045 or DH62_RS16025. MetaNetX MNXR83224.
- 2-hexadec-9-enoyl-sn-glycerol 3-phosphate + H2O => Glycerol 3-phosphate + 2 H+ + Hexadecenoate (n-C16:1) in the cytosol. Lysophospholipase L2 (2-acylglycerophosphotidate, n-C16:1) (EC 3.1.1.5), encoded by DH62_RS13045 or DH62_RS16025. MetaNetX MNXR80385.
- 2-octadecanoyl-sn-glycerol 3-phosphate + H2O => Glycerol 3-phosphate + 2 H+ + octadecanoate (n-C18:0) in the cytosol. Lysophospholipase L2 (2-acylglycerophosphotidate, n-C18:0) (EC 3.1.1.5), encoded by DH62_RS16025 or DH62_RS13045. MetaNetX MNXR83225.
- 2-octadec-11-enoyl-sn-glycerol 3-phosphate + H2O => Glycerol 3-phosphate + 2 H+ + octadecenoate (n-C18:1) in the cytosol. Lysophospholipase L2 (2-acylglycerophosphotidate, n-C18:1) (EC 3.1.1.5), encoded by DH62_RS13045 or DH62_RS16025. MetaNetX MNXR69352.
- 2-Acyl-sn-glycero-3-phosphoethanolamine (n-C12:0) + H2O => laurate + sn-Glycero-3-phosphoethanolamine + H+ in the cytosol. Lysophospholipase L2 (2-acylglycerophosphoethanolamine, n-C12:0) (EC 3.1.1.5), encoded by DH62_RS13045 or DH62_RS16025. MetaNetX MNXR94217.
- 2-Acyl-sn-glycero-3-phosphoethanolamine (n-C14:0) + H2O => sn-Glycero-3-phosphoethanolamine + H+ + tetradecanoate (n-C14:0) in the cytosol. Lysophospholipase L2 (2-acylglycerophosphoethanolamine, n-C14:0) (EC 3.1.1.5), encoded by DH62_RS13045 or DH62_RS16025. MetaNetX MNXR3312.
- 2-Acyl-sn-glycero-3-phosphoethanolamine (n-C14:1) + H2O => sn-Glycero-3-phosphoethanolamine + H+ + tetradecenoate (n-C14:1) in the cytosol. Lysophospholipase L2 (2-acylglycerophosphoethanolamine, n-C14:1) (EC 3.1.1.5), encoded by DH62_RS16025 or DH62_RS13045. MetaNetX MNXR94218.
- 2-Acyl-sn-glycero-3-phosphoethanolamine (n-C16:0) + H2O => sn-Glycero-3-phosphoethanolamine + H+ + Hexadecanoate (n-C16:0) in the cytosol. Lysophospholipase L2 (2-acylglycerophosphoethanolamine, n-C16:0) (EC 3.1.1.5), encoded by DH62_RS16025 or DH62_RS13045. MetaNetX MNXR69370.
- 2-Acyl-sn-glycero-3-phosphoethanolamine (n-C16:1) + H2O => sn-Glycero-3-phosphoethanolamine + H+ + Hexadecenoate (n-C16:1) in the cytosol. Lysophospholipase L2 (2-acylglycerophosphoethanolamine, n-C16:1) (EC 3.1.1.5), encoded by DH62_RS13045 or DH62_RS16025. MetaNetX MNXR94219.
- 2-Acyl-sn-glycero-3-phosphoethanolamine (n-C18:0) + H2O => sn-Glycero-3-phosphoethanolamine + H+ + octadecanoate (n-C18:0) in the cytosol. Lysophospholipase L2 (2-acylglycerophosphoethanolamine, n-C18:0) (EC 3.1.1.5), encoded by DH62_RS16025 or DH62_RS13045. MetaNetX MNXR69371.
- 2-Acyl-sn-glycero-3-phosphoethanolamine (n-C18:1) + H2O => sn-Glycero-3-phosphoethanolamine + H+ + octadecenoate (n-C18:1) in the cytosol. Lysophospholipase L2 (2-acylglycerophosphoethanolamine, n-C18:1) (EC 3.1.1.5), encoded by DH62_RS16025 or DH62_RS13045. MetaNetX MNXR94220.
- 2-Acyl-sn-glycero-3-phosphoglycerol (n-C12:0) + H2O => laurate + Glycerophosphoglycerol + H+ in the cytosol. Lysophospholipase L2 (2-acylglycerophosphoglycerol, n-C12:0) (EC 3.1.1.5), encoded by DH62_RS16025 or DH62_RS13045. MetaNetX MNXR94221.
- 2-Acyl-sn-glycero-3-phosphoglycerol (n-C14:0) + H2O => Glycerophosphoglycerol + H+ + tetradecanoate (n-C14:0) in the cytosol. Lysophospholipase L2 (2-acylglycerophosphoglycerol, n-C14:0) (EC 3.1.1.5), encoded by DH62_RS16025 or DH62_RS13045. MetaNetX MNXR94222.
- 2-Acyl-sn-glycero-3-phosphoglycerol (n-C14:1) + H2O => Glycerophosphoglycerol + H+ + tetradecenoate (n-C14:1) in the cytosol. Lysophospholipase L2 (2-acylglycerophosphoglycerol, n-C14:1) (EC 3.1.1.5), encoded by DH62_RS16025 or DH62_RS13045. MetaNetX MNXR94223.
- 2-Acyl-sn-glycero-3-phosphoglycerol (n-C16:0) + H2O => Glycerophosphoglycerol + H+ + Hexadecanoate (n-C16:0) in the cytosol. Lysophospholipase L2 (2-acylglycerophosphoglycerol, n-C16:0) (EC 3.1.1.5), encoded by DH62_RS13045 or DH62_RS16025. MetaNetX MNXR94224.
- 2-Acyl-sn-glycero-3-phosphoglycerol (n-C16:1) + H2O => Glycerophosphoglycerol + H+ + Hexadecenoate (n-C16:1) in the cytosol. Lysophospholipase L2 (2-acylglycerophosphoglycerol, n-C16:1) (EC 3.1.1.5), encoded by DH62_RS16025 or DH62_RS13045. MetaNetX MNXR94225.
- 2-Acyl-sn-glycero-3-phosphoglycerol (n-C18:0) + H2O => Glycerophosphoglycerol + H+ + octadecanoate (n-C18:0) in the cytosol. Lysophospholipase L2 (2-acylglycerophosphoglycerol, n-C18:0) (EC 3.1.1.5), encoded by DH62_RS13045 or DH62_RS16025. MetaNetX MNXR94226.
- 2-Acyl-sn-glycero-3-phosphoglycerol (n-C18:1) + H2O => Glycerophosphoglycerol + H+ + octadecenoate (n-C18:1) in the cytosol. Lysophospholipase L2 (2-acylglycerophosphoglycerol, n-C18:1) (EC 3.1.1.5), encoded by DH62_RS16025 or DH62_RS13045. MetaNetX MNXR94227.